iST807 (jplfaria/play): Exchange and demand reactions
Organism: Methanosarcina acetivorans C2A
72 reactions.

Boundary reactions, extracellular, both ways: 4abz; btn; ca2; cl; cobalt2; cu2; cys-L; fe2; fol; h2o; h2s; h; hco3; k; mg2; mn2; mobd; na1; nh4; ni2; pi; pnto-R; ribflv; thm; wo4; zn2; mercaptopropionate.
Boundary reactions, extracellular, leaves the system: 4hphac; ac; actn-R; ala-L; alac-S; biomass_met; cbi; cbl1; cbl1hbi; cd2; ch4; ch4s; cit; co2; co; dma; dms; etha; fe3; for; gcald; glcn; glu-L; gly; glyb; h2; ile-L; ind3ac; leu-L; lys-L; meoh; mma; n2; nac; pac; pro-L; pyr; so4; tma; trp-L; unknown_cbl1deg; unknown_rbfdeg; val-L; methylmercaptopropionate.
Boundary reactions, cytoplasm, leaves the system: xu5p_D.